One subsystem of Brevibacterium_linens_Metacyc (JunGeng/Microbiota-D3), a genome-scale metabolic model of Brevibacterium linens: 5 reactions and 9 genes.

reaction | equation | compartment | EC | gene rule | PMID
branched-chain-amino-acid aminotransferase;isoleucine transaminase;L-isoleucine:2-oxoglutarate aminotransferase | 2-oxoglutarate + L-isoleucine ⇌ (S)-3-methyl-2-oxopentanoate + L-glutamate | system | 2.6.1.42 | WP_039211041.1 | -
2-keto-3-methyl-valerate dehydrogenase;3-methyl-2-oxopentanoate dehydrogenase | (S)-3-methyl-2-oxopentanoate + coenzyme A + NAD+ ⇌ 2-methylbutanoyl-CoA + CO2 + NADH | system | 1.2.1.25 | WP_039207715.1 or WP_062241850.1 or WP_062860485.1 or WP_082819229.1 | -
S-2-methylbutryl-CoA:FAD oxidoreductase;2-methylbutanoyl-CoA dehydrogenase | 2-methylbutanoyl-CoA + ETF-Oxidized + H+ ⇌ (E)-2-methylcrotonoyl-CoA + ETF-Reduced | system | 1.3.8.5 | WP_062861219.1 | -
2-methyl-3-hydroxybutyryl-CoA hydro-lyase;tiglyl-CoA hydrase | (2S,3S)-3-hydroxy-2-methylbutanoyl-CoA ⇌ (E)-2-methylcrotonoyl-CoA + H2O | system | 4.2.1.17 | WP_039206276.1 | -
2-methylacetoacetyl-coenzyme A reductase;3-hydroxy-2-methylbutyryl-CoA dehydrogenase | (2S,3S)-3-hydroxy-2-methylbutanoyl-CoA + NAD+ ⇌ 2-methylacetoacetyl-CoA + NADH + H+ | system | 1.1.1.178 | WP_039212103.1 or WP_062860832.1 | -

Genes: WP_039211041.1, WP_062861219.1, WP_039212103.1, WP_062860832.1, WP_039207715.1, WP_062241850.1, WP_062860485.1, WP_082819229.1, WP_039206276.1

Subsystem: L-isoleucine degradation I